One subsystem of Leptolyngbya_sp.O-77 (paromita98/RECONSTRUCTION-OF-GENOME-SCALE-METABOLIC-MODEL), a genome-scale metabolic model of an organism or community that the file does not name: 9 reactions and 4 genes.

1. D-glucose-6-phosphate aldose-ketose-isomerase, EC 5.3.1.9
   D-glucose-6-phosphate <-> D-fructose-6-phosphate  (cytosol)
   Genes: NZ_AP017367_1_1253270_1251738

2. L-glutamine:D-fructose-6-phosphate isomerase (deaminating), EC 2.6.1.16, 5.3.1.19
   L-Glutamine + D-fructose-6-phosphate <-> L-Glutamate + D-Glucosamine phosphate  (cytosol)
   Genes: NZ_AP017367_1_1489362_1491260

3. L-glutamine:D-fructose-6-phosphate isomerase (deaminating), EC 2.6.1.16, 5.3.1.19
   L-Glutamine + 6-O-phosphonato-beta-D-fructofuranose <-> L-Glutamate + D-Glucosamine phosphate  (cytosol)
   Genes: NZ_AP017367_1_1489362_1491260

4. D-Glucosamine 1-phosphate 1,6-phosphomutase, EC 5.4.2.10
   D-Glucosamine1-phosphate <-> D-Glucosamine phosphate  (cytosol)
   Genes: NZ_AP017367_1_300004_301347

5. beta-D-Glucose 6-phosphate ketol-isomerase, EC 5.3.1.9
   beta-D-Glucose 6-phosphate <-> D-fructose-6-phosphate  (cytosol)
   Genes: NZ_AP017367_1_1253270_1251738

6. alpha-D-Glucose 6-phosphate ketol-isomerase, EC 5.3.1.9
   D-glucose-6-phosphate <-> beta-D-Glucose 6-phosphate  (cytosol)
   Genes: NZ_AP017367_1_1253270_1251738

7. Acetyl-CoA:D-glucosamine-1-phosphate N-acetyltransferase, EC 2.3.1.157
   Acetyl-CoA + D-Glucosamine1-phosphate -> H+ + CoA + N-Acetyl-D-glucosamine1-phosphate  (cytosol)
   Genes: NZ_AP017367_1_1589609_1590928

8. UTP:N-acetyl-alpha-D-glucosamine-1-phosphate uridylyltransferase, EC 2.7.7.23
   UTP + N-Acetyl-D-glucosamine1-phosphate <-> PPi + UDP-N-acetylglucosamine  (cytosol)
   Genes: NZ_AP017367_1_1589609_1590928

9. alpha-D-Glucose 6-phosphate ketol-isomerase, EC 5.3.1.9
   6-O-phosphonato-alpha-D-glucopyranose <-> 6-O-phosphonato-beta-D-fructofuranose  (cytosol)
   Genes: NZ_AP017367_1_1253270_1251738

Genes: NZ_AP017367_1_1589609_1590928, NZ_AP017367_1_1489362_1491260, NZ_AP017367_1_1253270_1251738, NZ_AP017367_1_300004_301347

Subsystem: UDP-N-acetyl-D-glucosamine biosynthesis I